One subsystem of EMBL GEMs Acetonema longum DSM 6540, a genome-scale metabolic model of Acetonema longum DSM 6540: 90 reactions and 119 genes.
The model file names no subsystems; reactions are grouped by the subsystem or pathway that their identifiers have in BiGG, VMH, KEGG or MetaCyc, so a group may be only a fragment of its pathway.

reaction | equation | compartment | EC | gene rule | PMID
2  hydroxymethyl phenol transport inout via proton symport | H+ [extracellular space] + 2 Hydroxymethyl phenol [extracellular space] <-> H+ [cytosol] + 2 Hydroxymethyl phenol [cytosol] | several | - | - | -
2 Phosphoglycolate transport inout via proton symport | H+ [extracellular space] + 2-Phosphoglycolate [extracellular space] <-> 2-Phosphoglycolate [cytosol] + H+ [cytosol] | several | - | - | -
4-hydroxy-L-threonine transport | 4-Hydroxy-L-threonine [extracellular space] <-> 4-Hydroxy-L-threonine [periplasm] | several | - | - | -
4 aminobenzoate extracellular to cytosol | 4-Aminobenzoate [extracellular space] <-> 4-Aminobenzoate [cytosol] | several | - | - | -
N-Acetyl-D-glucosamine transport via PEP:Pyr PTS | Phosphoenolpyruvate [cytosol] + N-Acetyl-D-glucosamine [extracellular space] -> N-Acetyl-D-glucosamine 6-phosphate [cytosol] + Pyruvate [cytosol] | several | - | WP_004095275.1 and WP_004095706.1 and WP_004573143.1 | -
L-alanine transport via ABC system | ATP [cytosol] + H2O [cytosol] + L-Alanine [extracellular space] -> ADP [cytosol] + L-Alanine [cytosol] + H+ [cytosol] + Phosphate [cytosol] | several | - | WP_004094956.1 and WP_004094960.1 and WP_004094961.1 and WP_004094962.1 and WP_085944937.1 | -
Arbutin transport via PEPPyr PTS | Phosphoenolpyruvate [cytosol] + Arbutin [extracellular space] -> Arbutin 6-phosphate [cytosol] + Pyruvate [cytosol] | several | - | - | -
L aspartate reversible transport via proton symport | L-Aspartate [extracellular space] + H+ [extracellular space] <-> L-Aspartate [cytosol] + H+ [cytosol] | several | - | WP_004099054.1 | -
Cadmium transport out via ABC system | ATP [cytosol] + Cadmium [cytosol] + H2O [cytosol] -> ADP [cytosol] + H+ [cytosol] + Phosphate [cytosol] + Cadmium [extracellular space] | several | 3.6.3.46 | WP_004573241.1 or WP_004573308.1 | -
Cellobiose transport via PEP:Pyr PTS | Phosphoenolpyruvate [cytosol] + Cellobiose [extracellular space] -> Pyruvate [periplasm] + 6pgg c [cytosol] | several | - | WP_004093324.1 | -
Choline transport via ABC system | ATP [cytosol] + H2O [cytosol] + Choline [extracellular space] -> ADP [cytosol] + Choline [cytosol] + H+ [cytosol] + Phosphate [cytosol] | several | - | (WP_004092329.1 and WP_004092339.1 and WP_004092340.1 and WP_004573230.1) or (WP_004092329.1 and WP_004092340.1 and WP_004573230.1 and WP_004573231.1) | -
L-carnitine transport via ABC system | ATP [cytosol] + H2O [cytosol] + L-Carnitine [extracellular space] -> ADP [cytosol] + L-Carnitine [cytosol] + H+ [cytosol] + Phosphate [cytosol] | several | - | (WP_004092329.1 and WP_004092339.1 and WP_004092340.1 and WP_004573230.1) or (WP_004092329.1 and WP_004092340.1 and WP_004573230.1 and WP_004573231.1) | -
Copper export via ATPase | ATP [cytosol] + Cu2+ [cytosol] + H2O [cytosol] -> ADP [cytosol] + H+ [cytosol] + Phosphate [cytosol] + Cu2+ [extracellular space] | several | 3.6.3.4 | WP_004093856.1 or WP_004095302.1 | -
Dipeptide transport via ABC system  cgly | ATP [cytosol] + H2O [cytosol] + Cys-Gly [extracellular space] -> ADP [cytosol] + Cys-Gly [cytosol] + H+ [cytosol] + Phosphate [cytosol] | several | - | WP_004091660.1 and WP_004091662.1 and WP_004099084.1 and WP_085944915.1 | -
Ethanesulfonate transport via ABC system | ATP [cytosol] + H2O [cytosol] + Ethanesulfonate [extracellular space] -> ADP [cytosol] + H+ [cytosol] + Phosphate [cytosol] + Ethanesulfonate [cytosol] | several | - | WP_004094543.1 and WP_004094549.1 and WP_004094690.1 | -
Iron (II) transport via ABC system | ATP [cytosol] + H2O [cytosol] + Fe2+ [extracellular space] -> ADP [cytosol] + Fe2+ [cytosol] + H+ [cytosol] + Phosphate [cytosol] | several | - | WP_004092592.1 or WP_004094529.1 or WP_004097746.1 or WP_004573110.1 or (WP_004092592.1 and WP_004093470.1) or (WP_004093470.1 and WP_004097746.1) or (WP_004097451.1 and WP_004097452.1 and WP_004097453.1) | -
Iron (III) transport via ABC system | ATP [cytosol] + H2O [cytosol] + Fe3+ [extracellular space] -> ADP [cytosol] + Fe3+ [cytosol] + H+ [cytosol] + Phosphate [cytosol] | several | 3.6.3.30 | (WP_004092582.1 and WP_004092583.1 and WP_004092584.1) or (WP_004092582.1 and WP_004092583.1 and WP_004099667.1) or (WP_004092582.1 and WP_004092584.1 and WP_004094282.1) or (WP_004092582.1 and WP_004092584.1 and WP_004099670.1) or (WP_004092582.1 and WP_004094282.1 and WP_004099667.1) or (WP_004092582.1 and WP_004099667.1 and WP_004099670.1) | -
D-fructose transport via PEP:Pyr PTS | Phosphoenolpyruvate [cytosol] + D-Fructose [extracellular space] -> D-Fructose 1-phosphate [cytosol] + Pyruvate [cytosol] | several | - | WP_004097431.1 or (WP_004093583.1 and WP_004093585.1) or (WP_004095706.1 and WP_004097431.1 and WP_004573143.1) | -
Fumarate reversible transport via symport | Fumarate [extracellular space] + H+ [extracellular space] <-> Fumarate [cytosol] + H+ [cytosol] | several | - | WP_004096030.1 | -
D-galactose transport via ABC system | ATP [cytosol] + H2O [cytosol] + D-Galactose [extracellular space] -> ADP [cytosol] + D-Galactose [cytosol] + H+ [cytosol] + Phosphate [cytosol] | several | 3.6.3.17 | WP_083821029.1 | -
D-galactonate transport via proton symport, reversible | D-Galactonate [extracellular space] + H+ [extracellular space] <-> D-Galactonate [cytosol] + H+ [cytosol] | several | - | WP_004093731.1 | -
Galactarate transport in via proton symport | H+ [extracellular space] + D Galactarate [extracellular space] -> H+ [cytosol] + D Galactarate [cytosol] | several | - | WP_004096951.1 | -
Galactitol transport via PEP:Pyr PTS | Phosphoenolpyruvate [cytosol] + Galactitol [extracellular space] -> Galactitol 1-phosphate [cytosol] + Pyruvate [cytosol] | several | - | - | -
D-galacturonate transport via proton symport, reversible | D-Galacturonate [extracellular space] + H+ [extracellular space] <-> D-Galacturonate [cytosol] + H+ [cytosol] | several | - | WP_004092154.1 or WP_004094039.1 | -
D-glucosamine transport via PEP:Pyr PTS | Phosphoenolpyruvate [cytosol] + D-Glucosamine [extracellular space] -> D-Glucosamine 6-phosphate [cytosol] + Pyruvate [cytosol] | several | - | WP_004095270.1 and WP_004095706.1 and WP_004573143.1 | -
Gamma butyrobetaine transport in via ABC system | ATP [cytosol] + H2O [cytosol] + Gamma-butyrobetaine [extracellular space] -> ADP [cytosol] + Gamma-butyrobetaine [cytosol] + H+ [cytosol] + Phosphate [cytosol] | several | - | WP_004092329.1 and WP_004092340.1 and WP_004573230.1 and WP_004573231.1 | -
D gluconate transport via proton symport | H+ [extracellular space] + D Gluconate [extracellular space] -> H+ [cytosol] + D Gluconate [cytosol] | several | - | - | -
D-glucose transport via PEP:Pyr PTS | Phosphoenolpyruvate [cytosol] + D-Glucose [extracellular space] -> D-Glucose 6-phosphate [cytosol] + Pyruvate [cytosol] | several | - | WP_004095270.1 or (WP_004095270.1 and WP_004095706.1 and WP_004573143.1) | -
D-glucuronate transport via proton symport, reversible | D-Glucuronate [extracellular space] + H+ [extracellular space] <-> D-Glucuronate [cytosol] + H+ [cytosol] | several | - | WP_004092154.1 or WP_004094039.1 | -
L-glutamine transport via ABC system | ATP [cytosol] + H2O [cytosol] + L-Glutamine [extracellular space] -> ADP [cytosol] + L-Glutamine [cytosol] + H+ [cytosol] + Phosphate [cytosol] | several | 3.6.3.21 | (WP_004094204.1 and WP_004094206.1 and WP_004095350.1) or (WP_004098237.1 and WP_004098967.1 and WP_040293808.1) or (WP_004093540.1 and WP_004093542.1 and WP_004093544.1 and WP_004099090.1) or (WP_004099781.1 and WP_004099785.1 and WP_040294029.1 and WP_040294030.1) | -
L-glutamate transport via ABC system | ATP [cytosol] + H2O [cytosol] + L-Glutamate [extracellular space] -> ADP [cytosol] + L-Glutamate [cytosol] + H+ [cytosol] + Phosphate [cytosol] | several | 3.6.3.21 | WP_004093535.1 and WP_004098967.1 | -
L glutamate transport via proton symport  reversible | L-Glutamate [extracellular space] + H+ [extracellular space] <-> L-Glutamate [cytosol] + H+ [cytosol] | several | - | WP_004099054.1 | -
Na+/glutamate symport | L-Glutamate [extracellular space] + Sodium [extracellular space] -> L-Glutamate [cytosol] + Sodium [cytosol] | several | - | WP_004099054.1 or WP_050807023.1 | -
Glycine betaine transport via ABC system | ATP [cytosol] + H2O [cytosol] + Glycine betaine [extracellular space] -> ADP [cytosol] + Glycine betaine [cytosol] + H+ [cytosol] + Phosphate [cytosol] | several | - | (WP_004092329.1 and WP_004092339.1 and WP_004092340.1 and WP_004573230.1) or (WP_004092329.1 and WP_004092340.1 and WP_004573230.1 and WP_004573231.1) | -
Glycine betaine transport via proton symport, reversible | Glycine betaine [extracellular space] + H+ [extracellular space] <-> Glycine betaine [cytosol] + H+ [cytosol] | several | - | WP_004092747.1 or WP_004092759.1 | -
Glycerol transport via uniport (facilitated diffusion) | Glycerol [extracellular space] -> Glycerol [cytosol] | several | - | WP_004099133.1 | -
Hexadecanoate transport via proton symport | H+ [periplasm] + Hexadecanoate (n-C16:0) [periplasm] -> H+ [cytosol] + Hexadecanoate (n-C16:0) [cytosol] | several | - | WP_004095219.1 | -
L histidine reversible transport via proton symport | H+ [extracellular space] + L-Histidine [extracellular space] <-> H+ [cytosol] + L-Histidine [cytosol] | several | - | WP_004094258.1 or WP_004094645.1 | -
Ydroxyphenylacetate transport in via proton symporter | H+ [extracellular space] + 4-Hydroxyphenylacetate [extracellular space] <-> H+ [cytosol] + 4-Hydroxyphenylacetate [cytosol] | several | - | WP_004098101.1 | -
Hydroquinone transport inout via proton symport | H+ [extracellular space] + Hydroquinone [extracellular space] <-> H+ [cytosol] + Hydroquinone [cytosol] | several | - | - | -
Indoleacetaldehyde transport  extracellular | Indole 3 acetaldehyde [cytosol] <-> Indole 3 acetaldehyde [extracellular space] | several | - | - | -
L-isoleucine transport via ABC system | ATP [cytosol] + H2O [cytosol] + L-Isoleucine [extracellular space] -> ADP [cytosol] + H+ [cytosol] + L-Isoleucine [cytosol] + Phosphate [cytosol] | several | - | WP_004094956.1 and WP_004094960.1 and WP_004094961.1 and WP_004094962.1 and WP_085944937.1 | -
Inositol transport in via proton symport | H+ [extracellular space] + Myo-Inositol [extracellular space] <-> H+ [cytosol] + Myo-Inositol [cytosol] | several | - | WP_004092679.1 or WP_004097123.1 | -
L-leucine transport via ABC system | ATP [cytosol] + H2O [cytosol] + L-Leucine [extracellular space] -> ADP [cytosol] + H+ [cytosol] + L-Leucine [cytosol] + Phosphate [cytosol] | several | - | WP_004094956.1 and WP_004094960.1 and WP_004094961.1 and WP_004094962.1 and WP_085944937.1 | -
L lysine transport out via proton antiport reversible | L-Lysine [cytosol] + H+ [extracellular space] -> H+ [cytosol] + L-Lysine [extracellular space] | several | - | WP_004097950.1 | -
L malate reversible transport via proton symport | H+ [extracellular space] + L-Malate [extracellular space] <-> H+ [cytosol] + L-Malate [cytosol] | several | - | WP_004096030.1 | -
Maltose transport via ABC system | ATP [cytosol] + H2O [cytosol] + Maltose [extracellular space] -> ADP [cytosol] + H+ [cytosol] + Maltose [cytosol] + Phosphate [cytosol] | several | 3.6.3.19 | - | -
MAN1P transport inout via proton symport | H+ [extracellular space] + D-Mannose 1-phosphate [extracellular space] <-> H+ [cytosol] + D-Mannose 1-phosphate [cytosol] | several | - | - | -
D-mannose transport via PEP:Pyr PTS | Phosphoenolpyruvate [cytosol] + D-Mannose [extracellular space] -> D-Mannose 6-phosphate [cytosol] + Pyruvate [cytosol] | several | - | WP_004093582.1 or (WP_004095706.1 and WP_004097031.1 and WP_004573143.1) | -
L-methionine transport via ABC system | ATP [cytosol] + H2O [cytosol] + L-Methionine [extracellular space] -> ADP [cytosol] + H+ [cytosol] + L-Methionine [cytosol] + Phosphate [cytosol] | several | - | WP_004092043.1 and WP_004098986.1 and WP_040292545.1 | -
Magnesium transport via ABC system | ATP [cytosol] + H2O [cytosol] + Magnesium [extracellular space] -> ADP [cytosol] + H+ [cytosol] + Magnesium [cytosol] + Phosphate [cytosol] | several | 3.6.3.2 | WP_004573313.1 | -
Magnesium transport in/out via permease (no H+) | Magnesium [extracellular space] -> Magnesium [cytosol] | several | - | WP_004091601.1 | -
Molybdate transport via ABC system | ATP [cytosol] + H2O [cytosol] + Molybdate [extracellular space] -> ADP [cytosol] + H+ [cytosol] + Molybdate [cytosol] + Phosphate [cytosol] | several | 3.6.3.29 | (WP_004093552.1 and WP_004093554.1 and WP_004093556.1) or (WP_004093551.1 and WP_004093552.1 and WP_004093554.1 and WP_004093556.1) | -
Methanesulfonate transport via ABC system | ATP [cytosol] + H2O [cytosol] + Methanesulfonate [extracellular space] -> ADP [cytosol] + H+ [cytosol] + Methanesulfonate [cytosol] + Phosphate [cytosol] | several | - | WP_004094543.1 and WP_004094549.1 and WP_004094690.1 | -
Sodium proton antiporter (H:NA is 2) | Sodium [cytosol] + 2 H+ [extracellular space] -> 2 H+ [cytosol] + Sodium [extracellular space] | several | - | WP_004094245.1 | -
Nickel transport via ABC system | ATP [cytosol] + H2O [cytosol] + Nickel [extracellular space] -> ADP [cytosol] + H+ [cytosol] + Nickel [cytosol] + Phosphate [cytosol] | several | 3.6.3.24 | WP_004093104.1 and WP_004095432.1 and WP_004095434.1 and WP_004095438.1 and WP_004573106.1 | -
Nitrate transport in via proton symport | H+ [extracellular space] + Nitrate [extracellular space] -> H+ [cytosol] + Nitrate [cytosol] | several | - | - | -
O-antigen unit (O5) translocase | H+ [periplasm] + Undecaprenyl diphosphate galactose-rhamnose-mannose-abequose-acetyl [cytosol] -> H+ [cytosol] + Undecaprenyl diphosphate galactose-rhamnose-mannose-abequose-acetyl [periplasm] | several | - | - | -
O-antigen unit (O5) translocase | Undecaprenyl diphosphate galactose-rhamnose-mannose-abequose-acetyl [periplasm] -> Undecaprenyl diphosphate galactose-rhamnose-mannose-abequose-acetyl [extracellular space] | several | - | - | -
Octadecanoate transport via proton symport | H+ [periplasm] + Octadecanoate (n-C18:0) [periplasm] -> H+ [cytosol] + Octadecanoate (n-C18:0) [cytosol] | several | - | - | -
Octadecenoate transport via proton symport | H+ [periplasm] + Octadecenoate (n-C18:1) [periplasm] -> H+ [cytosol] + Octadecenoate (n-C18:1) [cytosol] | several | - | - | -
L phenylalanine reversible transport via proton symport | H+ [extracellular space] + L-Phenylalanine [extracellular space] <-> H+ [cytosol] + L-Phenylalanine [cytosol] | several | - | WP_004094258.1 | -
Phosphate transport via ABC system | ATP [cytosol] + H2O [cytosol] + Phosphate [extracellular space] -> ADP [cytosol] + H+ [cytosol] + 2 Phosphate [cytosol] | several | 3.6.3.27 | WP_004094111.1 | -
Phosphate transport in/out via three Na+ symporter | 3 Sodium [extracellular space] + Phosphate [extracellular space] -> 3 Sodium [cytosol] + Phosphate [cytosol] | several | - | WP_004095158.1 | -
L-proline transport via ABC system | ATP [cytosol] + H2O [cytosol] + L-Proline [extracellular space] -> ADP [cytosol] + H+ [cytosol] + Phosphate [cytosol] + L-Proline [cytosol] | several | - | WP_004092329.1 and WP_004092339.1 and WP_004092340.1 and WP_004573230.1 | -
Putrescine transport via ABC system | ATP [cytosol] + H2O [cytosol] + Putrescine [extracellular space] -> ADP [cytosol] + H+ [cytosol] + Phosphate [cytosol] + Putrescine [cytosol] | several | 3.6.3.31 | WP_004092572.1 and WP_004092573.1 and WP_050806956.1 and WP_085944921.1 | -
Agmatine/putrescine antiporter (periplasm) | Putrescine [cytosol] + Agmatine [periplasm] <-> Agmatine [cytosol] + Putrescine [periplasm] | several | - | WP_004094258.1 | -
Raffinose transport in via proton symport | H+ [extracellular space] + Raffinose [extracellular space] -> H+ [cytosol] + Raffinose [cytosol] | several | - | - | -
D-ribose transport via ABC system | ATP [cytosol] + H2O [cytosol] + D-Ribose [extracellular space] -> ADP [cytosol] + H+ [cytosol] + Phosphate [cytosol] + D-Ribose [cytosol] | several | 3.6.3.17 | WP_004097534.1 and WP_004097541.1 and WP_004573019.1 and WP_050807033.1 | -
Riboflavin transport in via proton symport | H+ [extracellular space] + Riboflavin [extracellular space] -> H+ [cytosol] + Riboflavin [cytosol] | several | - | WP_004094046.1 | -
L serine reversible transport via proton symport | H+ [extracellular space] + L-Serine [extracellular space] <-> H+ [cytosol] + L-Serine [cytosol] | several | - | WP_004098889.1 | -
Sulfate transport in via proton symport | H+ [extracellular space] + Sulfate [extracellular space] -> H+ [cytosol] + Sulfate [cytosol] | several | - | WP_004097080.1 | -
Spermidine transport via ABC system | ATP [cytosol] + H2O [cytosol] + Spermidine [extracellular space] -> ADP [cytosol] + H+ [cytosol] + Phosphate [cytosol] + Spermidine [cytosol] | several | 3.6.3.31 | WP_004092572.1 and WP_004092573.1 and WP_050806956.1 and WP_085944921.1 | -
Sulfur diffusion | Sulfur [extracellular space] <-> Sulfur [cytosol] | several | - | none (spontaneous) | -
Succinate efflux via proton symport | H+ [cytosol] + Succinate [cytosol] -> H+ [extracellular space] + Succinate [extracellular space] | several | - | WP_004093235.1 | -
Tartrate/succinate antiporter | Succinate [cytosol] + L-tartrate [extracellular space] <-> L-tartrate [cytosol] + Succinate [extracellular space] | several | - | WP_004095043.1 | -
Sucrose transport via PEP:Pyr PTS | Phosphoenolpyruvate [cytosol] + Sucrose [extracellular space] -> Pyruvate [cytosol] + Sucrose 6-phosphate [cytosol] | several | - | WP_004095706.1 and WP_004098876.1 and WP_004573143.1 | -
Sulfate transport via ABC system | ATP [cytosol] + H2O [cytosol] + Sulfate [extracellular space] -> ADP [cytosol] + H+ [cytosol] + Phosphate [cytosol] + Sulfate [cytosol] | several | 3.6.3.25 | WP_004098332.1 | -
Taurine transport via ABC system | ATP [cytosol] + H2O [cytosol] + Taurine [extracellular space] -> ADP [cytosol] + H+ [cytosol] + Phosphate [cytosol] + Taurine [cytosol] | several | 3.6.3.36 | WP_004094543.1 and WP_004094549.1 and WP_004094690.1 | -
Thymine transport inout via proton symport | H+ [extracellular space] + Thymine [extracellular space] <-> H+ [cytosol] + Thymine [cytosol] | several | - | - | -
L tryptophan reversible transport via proton symport | H+ [extracellular space] + L-Tryptophan [extracellular space] <-> H+ [cytosol] + L-Tryptophan [cytosol] | several | - | WP_004094258.1 | -
Tetradecanoate transport via proton symport | H+ [periplasm] + Tetradecanoate (n-C14:0) [periplasm] -> H+ [cytosol] + Tetradecanoate (n-C14:0) [cytosol] | several | - | - | -
L tyrosine reversible transport via proton symport | H+ [extracellular space] + L-Tyrosine [extracellular space] <-> H+ [cytosol] + L-Tyrosine [cytosol] | several | - | WP_004094258.1 | -
L-valine transport via ABC system | ATP [cytosol] + H2O [cytosol] + L-Valine [extracellular space] -> ADP [cytosol] + H+ [cytosol] + Phosphate [cytosol] + L-Valine [cytosol] | several | - | WP_004094956.1 and WP_004094960.1 and WP_004094961.1 and WP_004094962.1 and WP_085944937.1 | -
Xanthine transport in via proton symport | H+ [extracellular space] + Xanthine [extracellular space] -> H+ [cytosol] + Xanthine [cytosol] | several | - | WP_004091597.1 | -
Zinc transport via ABC system | ATP [cytosol] + H2O [cytosol] + Zinc [extracellular space] -> ADP [cytosol] + H+ [cytosol] + Phosphate [cytosol] + Zinc [cytosol] | several | 3.6.3.5 | WP_004096534.1 and WP_004096537.1 and WP_040293396.1 | -
Calcium efflux  via ABC system | ATP [cytosol] + Calcium [cytosol] + H2O [cytosol] -> ADP [cytosol] + H+ [cytosol] + Phosphate [cytosol] + Calcium [extracellular space] | several | 3.6.3, 3.6.3.8 | WP_004573478.1 | -
Citrate transport in via Ca complex | Calcium [extracellular space] + Citrate [extracellular space] + H+ [extracellular space] -> Calcium [cytosol] + Citrate [cytosol] + H+ [cytosol] | several | - | WP_004098993.1 | -
Cobalt transport via ABC system | ATP [cytosol] + H2O [cytosol] + Co2+ [extracellular space] -> ADP [cytosol] + Co2+ [cytosol] + H+ [cytosol] + Phosphate [cytosol] | several | - | WP_004092837.1 and WP_004092838.1 and WP_004092840.1 | -
Cobalt (Co+2) transport via diffusion (extracellular to cytoplasm) | Co2+ [cytosol] <-> Co2+ [extracellular space] | several | - | WP_004091601.1 | -

Genes: WP_004095275.1, WP_004095706.1, WP_004573143.1, WP_004094258.1, WP_004094956.1, WP_004094960.1, WP_004094961.1, WP_004094962.1, WP_085944937.1, WP_004099054.1, WP_004573478.1, WP_004573241.1, WP_004573308.1, WP_004093324.1, WP_004092329.1, WP_004092339.1, WP_004092340.1, WP_004573230.1, WP_004573231.1, WP_004098993.1, WP_004092837.1, WP_004092838.1, WP_004092840.1, WP_004091601.1, WP_004093856.1, WP_004095302.1, WP_004091660.1, WP_004091662.1, WP_004099084.1, WP_085944915.1, WP_004094543.1, WP_004094549.1, WP_004094690.1, WP_004092592.1, WP_004094529.1, WP_004097746.1, WP_004573110.1, WP_004093470.1, WP_004097451.1, WP_004097452.1, WP_004097453.1, WP_004092582.1, WP_004092583.1, WP_004092584.1, WP_004099667.1, WP_004094282.1, WP_004099670.1, WP_004097431.1, WP_004093583.1, WP_004093585.1, WP_004096030.1, WP_083821029.1, WP_004093731.1, WP_004096951.1, WP_004092154.1, WP_004094039.1, WP_004095270.1, WP_004094204.1, WP_004094206.1, WP_004095350.1, WP_004098237.1, WP_004098967.1, WP_040293808.1, WP_004093540.1, WP_004093542.1, WP_004093544.1, WP_004099090.1, WP_004099781.1, WP_004099785.1, WP_040294029.1, WP_040294030.1, WP_004093535.1, WP_050807023.1, WP_004092747.1, WP_004092759.1, WP_004099133.1, WP_004095219.1, WP_004094645.1, WP_004098101.1, WP_004092679.1, WP_004097123.1, WP_004097950.1, WP_004093582.1, WP_004097031.1, WP_004092043.1, WP_004098986.1, WP_040292545.1, WP_004573313.1, WP_004093552.1, WP_004093554.1, WP_004093556.1, WP_004093551.1, WP_004094245.1, WP_004093104.1, WP_004095432.1, WP_004095434.1, WP_004095438.1, WP_004573106.1, WP_004094111.1, WP_004095158.1, WP_004092572.1, WP_004092573.1, WP_050806956.1, WP_085944921.1, WP_004097534.1, WP_004097541.1, WP_004573019.1, WP_050807033.1, WP_004094046.1, WP_004098889.1, WP_004097080.1, WP_004093235.1, WP_004098876.1, WP_004098332.1, WP_004095043.1, WP_004091597.1, WP_004096534.1, WP_004096537.1, WP_040293396.1

Subsystem: Transport